Pathway: Phosphonate and phosphinate metabolism - Enterobacter sp. Crenshaw
KEGG pathway entc00440
Organism: Enterobacter sp. Crenshaw (Prokaryotes > Bacteria > Enterobacteria > Enterobacter)
Projected from a reference pathway through KEGG orthologs, so not all of it need apply to this organism.
Only part of this genome's gene assignments is listed here.
Class: Metabolism > Metabolism of other amino acids

Natural products containing carbon-phosphorous bonds, so-called C-P compounds, are derivatives of phosphonate and phosphinate with substitution of alkyl group for hydrogen of phosphorus-hydrogen bonds. C-P compounds have been found in many organisms, but only protists and bacteria, mostly Actinobacteria, have biosynthetic capacity. A common reaction in the biosynthetic pathway is C-P bond forming reaction from phosphoenolpyruvate (PEP) to phosphonopyruvate (PnPy) catalyzed by PEP phosphomutase. 2-Aminoethylphosphonate (AEP) is the most abundant C-P compound in the natural world. AEP derivatives include phosphonoprotein, phosphonoglycan, and phosphonolipid. Other known C-P compounds are bioactive substances used in medicine (antibiotics) and agriculture (herbicide) such as fosfomycin, FR-33289, rhizocticin, and bialaphos.

Reactions:
Methylphosphonate => alpha-D-Ribose 1-methylphosphonate 5-triphosphate. ATP + Methylphosphonate <=> alpha-D-Ribose 1-methylphosphonate 5-triphosphate + Adenine (R10185, EC 2.7.8.37). Catalysed by alpha-D-ribose 1-methylphosphonate 5-triphosphate synthase subunit PhnL: phnL (NWV12_01685); alpha-D-ribose 1-methylphosphonate 5-triphosphate synthase subunit PhnH: phnH (NWV12_01705); alpha-D-ribose 1-methylphosphonate 5-triphosphate synthase subunit PhnG: phnG (NWV12_01710).
alpha-D-Ribose 1-methylphosphonate 5-triphosphate => alpha-D-Ribose 1-methylphosphonate 5-phosphate. alpha-D-Ribose 1-methylphosphonate 5-triphosphate + H2O <=> alpha-D-Ribose 1-methylphosphonate 5-phosphate + Diphosphate (R10186, EC 3.6.1.63). Catalysed by alpha-D-ribose 1-methylphosphonate 5-triphosphate diphosphatase: phnM (NWV12_01680).
alpha-D-Ribose 1,2-cyclic phosphate 5-phosphate => D-Ribose 1,5-bisphosphate. alpha-D-Ribose 1,2-cyclic phosphate 5-phosphate + H2O <=> D-Ribose 1,5-bisphosphate (R10205, EC 3.1.4.55). Catalysed by phosphoribosyl 1,2-cyclic phosphate phosphodiesterase: phnP (NWV12_01665).
2-Aminoethylphosphonate => 2-Acetamidoethylphosphonate. Acetyl-CoA + 2-Aminoethylphosphonate <=> 2-Acetamidoethylphosphonate + CoA (R11479, EC 2.3.1.280). Catalysed by (aminoalkyl)phosphonate N-acetyltransferase / [protein]-L-lysine N-acetyltransferase: phnO (NWV12_01670).
